butanol and isobutanol biosynthesis (engineered) in an organism or community that the file does not name
Subsystem of SRR22360821_bin.11 (ParkinsonLab/Chicken_microbiome), a genome-scale metabolic model of an organism or community that the file does not name. It holds 17 reactions and 3 genes.

1. Ethanol:NAD+ oxidoreductase, EC 1.1.1.1
   NAD + Ethanol <-> H+ + Acetaldehyde + NADH  (cytosol)
   Genes: k141_22566_226_1368

2. Glycerol:NAD+ oxidoreductase, EC 1.1.1.1
   NAD + Glycerol <-> H+ + NADH + D-Glyceraldehyde  (cytosol)
   Genes: k141_22566_226_1368 or k141_59455_842_1732

3. Retinol:NAD+ oxidoreductase, EC 1.1.1.1
   NAD + Retinol <-> H+ + NADH + Retinal  (cytosol)
   Genes: k141_22566_226_1368

4. Propane-1,3-diol:NAD+ 1-oxidoreductase, EC 1.1.1.202
   H+ + NADH + Propanal <-> NAD + Optal  (cytosol)
   Genes: k141_22566_220_1368

5. Phenylethylalcohol:NAD+ oxidoreductase, EC 1.1.1.1
   NAD + 2-phenylethanol <-> H+ + NADH + alpha-Tolualdehyde  (cytosol)
   Genes: k141_22566_226_1368

6. 4-Hydroxyphenylethanol:NAD+ oxidoreductase, EC 1.1.1.1
   NAD + Tyrosol <-> H+ + NADH + 4-Hydroxyphenylacetaldehyde  (cytosol)
   Genes: k141_22566_226_1368

7. rxn03282, EC 1.1.1.1
   NAD + 5beta-Cholestane-3alpha,7alpha,26-triol <-> H+ + NADH + 3alpha,7alpha-Dihydroxy-5beta-cholestan-26-al  (cytosol)
   Genes: k141_22566_226_1368

8. 3,4-Dihydroxyphenylethyleneglycol:NAD+ oxidoreductase, EC 1.1.1.1
   NAD + 3,4-Dihydroxyphenylethyleneglycol <-> H+ + NADH + 3,4-Dihydroxymandelaldehyde  (cytosol)
   Genes: k141_22566_226_1368

9. 3-Methylbutanol:NAD(P) oxidoreductase, EC 1.1.1.1
   NAD + Isoamyl alcohol <-> H+ + NADH + 3-Methylbutanal  (cytosol)
   Genes: k141_22566_226_1368

10. 1-hydroxymethylnaphthalene:NAD+ oxidoreductase, EC 1.1.1.1
   NAD + 1-Naphthalenemethanol <-> H+ + NADH + 1-Naphthaldehyde  (cytosol)
   Genes: k141_22566_226_1368

11. (2-naphthyl)methanol:NAD+ oxidoreductase, EC 1.1.1.1
   NAD + (2-Naphthyl)methanol <-> H+ + NADH + 2-Naphthaldehyde  (cytosol)
   Genes: k141_22566_226_1368

12. Trichloroethanol:NAD+ oxidoreductase, EC 1.1.1.1
   H+ + NADH + Chloral hydrate -> H2O + NAD + Trichloroethanol  (cytosol)
   Genes: k141_22566_226_1368

13. alcophosphamide:NAD+ oxidoreductase, EC 1.1.1.1
   H+ + NADH + Aldophosphamide <-> NAD + Alcophosphamide  (cytosol)
   Genes: k141_22566_226_1368

14. 2-phenyl-1,3-propanediol monocarbamate:NAD+ oxidoreductase, EC 1.1.1.1
   NAD + 2-Phenyl-1,3-propanediol monocarbamate <-> H+ + NADH + 3-Carbamoyl-2-phenylpropionaldehyde  (cytosol)
   Genes: k141_22566_226_1368

15. 4-hydroxy-5-phenyltetrahydro-1,3-oxazin-2-one:NAD+ oxidoreductase, EC 1.1.1.1
   NAD + 4-Hydroxy-5-phenyltetrahydro-1,3-oxazin-2-one <-> H+ + NADH + 5-Phenyl-1,3-oxazinane-2,4-dione  (cytosol)
   Genes: k141_22566_226_1368

16. trans-3-Chloro-2-propene-1-ol:NAD+ oxidoreductase, EC 1.1.1.1
   NAD + trans-3-Chloro-2-propene-1-ol <-> H+ + NADH + 3-Chloroallyl aldehyde  (cytosol)
   Genes: k141_22566_226_1368

17. cis-3-Chloro-2-propene-1-ol:NAD+ oxidoreductase, EC 1.1.1.1
   NAD + cis-3-Chloro-2-propene-1-ol <-> H+ + NADH + cis-3-Chloroallyl aldehyde  (cytosol)
   Genes: k141_22566_226_1368